Lysine biosynthesis in an organism or community that the file does not name
Subsystem of SRR9220605.asm1 (Gibbons-Lab/2021_microbiome_course_data), a genome-scale metabolic model of an organism or community that the file does not name. It holds 7 reactions and 5 genes.
The model file names no subsystems; reactions are grouped by the subsystem or pathway that their identifiers have in BiGG, VMH, KEGG or MetaCyc, so a group may be only a fragment of its pathway.

1. Dihydrodipicolinate reductase (NADH) reversible, EC 1.3.1.26
   2,3-Dihydrodipicolinate + H+ + NADH → NAD+ + 2,3,4,5-Tetrahydrodipicolinate  (cytosol)
   Genes: k141_63_157

2. L-2,3,4,5-tetrahydrodipicolinate N2-acetyltransferase, EC 2.3.1.-, 2.3.1.89
   Acetyl-CoA + H2O + 2,3,4,5-Tetrahydrodipicolinate ⇌ CoA + N-Acetyl-L-2-amino-6-oxopimelate  (cytosol)

3. E N-acetyl-L,L-diaminopimelate aminotransferase, EC 2.6.1.-
   L-Glutamate + N-Acetyl-L-2-amino-6-oxopimelate ⇌ 2-Oxoglutarate + N6-Acetyl-LL-2,6-diaminoheptanedioate  (cytosol)
   Genes: k141_211_31

4. AACT
   Acetyl-CoA + 2-Oxoglutarate + H2O + 2 H+ ⇌ CoA + 2 Hydroxybutane 1 2 4 tricarboxylate C7H7O7  (cytosol)
   Genes: k141_63_124

5. HCITI
   2 Hydroxybutane 1 2 4 tricarboxylate C7H7O7 ⇌ Homoisocitrate C7H7O7  (cytosol)

6. HICITD
   Homoisocitrate C7H7O7 + NAD+ ⇌ 2 Oxoadipate + CO2 + 3 H+ + NADH  (cytosol)
   Genes: k141_63_124

7. N-acetyl-L,L-diaminopimelate deacetylase, EC 3.5.1.47
   H2O + N6-Acetyl-LL-2,6-diaminoheptanedioate ⇌ LL-2,6-Diaminoheptanedioate + Acetate  (cytosol)
   Genes: k141_132_52 or k141_93_116

Genes: k141_63_124, k141_211_31, k141_132_52, k141_93_116, k141_63_157